Drug metabolism in Cutibacterium acnes HL053PA2
Subsystem of AGORA2 Cutibacterium acnes HL053PA2, a genome-scale metabolic model of Cutibacterium acnes HL053PA2, version 2.01. It holds 171 reactions and 2 genes.

reaction | equation | compartment | EC | gene rule | PMID
1HIBUP_S_GLCAASE: 1-hydroxy S-ibuprofen beta-glucuronidase | 1-hydroxy S-ibuprofen-glucuronide + H2O => 1-hydroxy S-ibuprofen + D-glucuronate + H+ | cytosol | - | 765067.3.664_56.peg | -
1HMDGLUC_GLCAASE: 1-OH-midazolam-glucuronide beta-glucuronidase | 1-OH-midazolam-glucuronide + H2O => 1-OH-midazolam + D-glucuronate | cytosol | - | 765067.3.664_56.peg | -
2HATVACIDGLUC_GLCAASE: 2-hydroxy-atorvastatin-acyl-glucuronide beta-glucuronidase | 2-hydroxy-atorvastatin-acyl-glucuronide + H2O => 2-hydroxy-atorvastatin-acid / ortho-hydroxy-atorvastatin acid + D-glucuronate + H+ | cytosol | - | 765067.3.664_56.peg | -
2HATVLACGLUC_GLCAASE: 2-hydroxy-atorvastatin-lactone-glucuronide beta-glucuronidase | 2-hydroxy-atorvastatin-lactone-glucuronide + H2O => 2-hydroxy-atorvastatin-lactone / ortho-hydroxy-atorvastatin lactone + D-glucuronate | cytosol | - | 765067.3.664_56.peg | -
2HIBUP_S_GLCAASE: 2-hydroxy-S-ibuprofen beta-glucuronidase | 2-hydroxy S-ibuprofen-glucuronide + H2O => 2-hydroxy-S-ibuprofen + D-glucuronate + H+ | cytosol | - | 765067.3.664_56.peg | -
2OH_CBZ_GLC_GLCAASE: 2-Hydroxy Carbamazepine Glucuronide beta-glucuronidase | 2-Hydroxy Carbamazepine Glucuronide + H2O => 2-Hydroxycarbamazepine + D-glucuronate | cytosol | - | 765067.3.664_56.peg | -
2OH_MTZ_GLC_GLCAASE: 2-Hydroxymetronidazole Glucuronide beta-glucuronidase | 2-Hydroxymetronidazole Glucuronide + H2O => 2-Hydroxymetronidazole + D-glucuronate | cytosol | - | 765067.3.664_56.peg | -
3HIBUP_S_GLCAASE: 3-hydroxy S-ibuprofen beta-glucuronidase | 3-hydroxy S-ibuprofen-glucuronide + H2O => 3-hydroxy S-ibuprofen + D-glucuronate + H+ | cytosol | - | 765067.3.664_56.peg | -
3OH_CBZ_GLC_GLCAASE: 3-Hydroxy Carbamazepine Glucuronide beta-glucuronidase | 3-Hydroxy Carbamazepine Glucuronide + H2O => 3-Hydroxycarbamazepine + D-glucuronate | cytosol | - | 765067.3.664_56.peg | -
3OH_DLOR_GLC_GLCAASE: 3-Hydroxydesloratadine Glucuronide beta-glucuronidase | 3-Hydroxydesloratadine Glucuronide + H2O => 3-Hydroxydesloratadine + D-glucuronate | cytosol | - | 765067.3.664_56.peg | -
3OH_MDEA_GLC_GLCAASE: 3-Hydroxy N-Desethylamiodarone Glucuronide (3-Hydroxy_MDEA_Glc) (M15) beta-glucuronidase | 3-Hydroxy N-Desethylamiodarone Glucuronide (3-Hydroxy_MDEA_Glc) (M15) + H2O => 3-Hydroxy N-Desethylamiodarone (3-Hydroxy_MDEA) (M8) + D-glucuronate | cytosol | - | 765067.3.664_56.peg | -
3OH_MXN_GLC_GLCAASE: 3-Hydroxymorphinan O-Glucuronide beta-glucuronidase | 3-Hydroxymorphinan O-Glucuronide + H2O => 3-Hydroxymorphinan + D-glucuronate | cytosol | - | 765067.3.664_56.peg | -
4DH_TPNO_1GLC_GLCAASE: 4-Dehydroxytempol 1-O-Glucuronide beta-glucuronidase | 4-Dehydroxytempol 1-O-Glucuronide + H2O => 4-Dehydroxytempol + D-glucuronate + H+ | cytosol | - | 765067.3.664_56.peg | -
4HMDGLUC_GLCAASE: 4-OH-midazolam-glucuronide beta-glucuronidase | 4-OH-midazolam-glucuronide + H2O => 4-OH-midazolam + D-glucuronate | cytosol | - | 765067.3.664_56.peg | -
4OH_DCF_GLC_GLCAASE: 4-Hydroxydiclofenac Glucuronide beta-glucuronidase | 4-Hydroxydiclofenac Glucuronide + H2O => 4-Hydroxydiclofenac + D-glucuronate + H+ | cytosol | - | 765067.3.664_56.peg | -
4OH_KP_GLC_GLCAASE: 4-Hydroxybenzyl Ketoprofen Glucuronide beta-glucuronidase | 4-Hydroxybenzyl Ketoprofen Glucuronide + H2O => 4-Hydroxybenzyl Ketoprofen + D-glucuronate + H+ | cytosol | - | 765067.3.664_56.peg | -
4OH_LEVOLE_GLC_GLCAASE: 4-Hydroxy Levamisole Glucuronide beta-glucuronidase | 4-Hydroxy Levamisole Glucuronide + H2O => 4-Hydroxy Levamisole (M1) + D-glucuronate | cytosol | - | 765067.3.664_56.peg | -
4OH_METH_GLC_GLCAASE: 4-Hydroxymethamphetamine Glucuronide beta-glucuronidase | 4-Hydroxymethamphetamine Glucuronide + H2O => 4-Hydroxymethamphetamine + D-glucuronate + H+ | cytosol | - | 765067.3.664_56.peg | -
4OH_PROPL_GLC_GLCAASE: 4-Hydroxypropranolol Glucuronide beta-glucuronidase | 4-Hydroxypropranolol Glucuronide + H2O => 4-Hydroxypropanolol + D-glucuronate | cytosol | - | 765067.3.664_56.peg | -
4OH_TRZ_GLC_GLCAASE: 4-Hydroxy Triazolam Glucuronide beta-glucuronidase | 4-Hydroxy Triazolam Glucuronide + H2O => 4-Hydroxytriazolam + D-glucuronate | cytosol | - | 765067.3.664_56.peg | -
4OH_VCZ_GLC_GLCAASE: 4-Hydroxyvoriconazole Glucuronide beta-glucuronidase | 4-Hydroxyvoriconazole Glucuronide + H2O => 4-Hydroxyvoriconazole + D-glucuronate + H+ | cytosol | - | 765067.3.664_56.peg | -
5OHFVSGLU_GLCAASE: 5-hydroxy-fluvastatin-glucuronide beta-glucuronidase | 5-hydroxy-fluvastatin-glucuronide + H2O => 5-hydroxy-fluvastatin + D-glucuronate | cytosol | - | 765067.3.664_56.peg | -
5OH_SULFP_GLC_GLCAASE: 5-Hydroxy-Sulfapyridine-O-Glucuronide beta-glucuronidase | 5-Hydroxy-Sulfapyridine-O-Glucuronide + H2O => 5-Hydroxy-Sulfapyridine + D-glucuronate + H+ | cytosol | - | 765067.3.664_56.peg | -
6BHGLZGLC_GLCAASE: 6-beta-OH-gliclazide-glucuronide beta-glucuronidase | 6-beta-OH-gliclazide-glucuronide + H2O => 6-beta-OH-gliclazide + D-glucuronate | cytosol | - | 765067.3.664_56.peg | -
6OHFVSGLU_GLCAASE: 6-hydroxy-fluvastatin-glucuronide beta-glucuronidase | 6-hydroxy-fluvastatin-glucuronide + H2O => 6-hydroxy-fluvastatin + D-glucuronate | cytosol | - | 765067.3.664_56.peg | -
7BHGLZ_GLCAASE: 7-beta-OH-gliclazide beta-glucuronidase | 7-beta-OH-gliclazide-glucuronide + H2O => 7-beta-OH-gliclazide + D-glucuronate | cytosol | - | 765067.3.664_56.peg | -
7OH_EFV_GLC_GLCAASE: 7-hydroxy-Efavirenz Glucuronide beta-glucuronidase | 7-hydroxy-Efavirenz Glucuronide + H2O => 7-hydroxy-Efavirenz + D-glucuronate + H+ | cytosol | - | 765067.3.664_56.peg | -
814DIOH_EFV_GLC_GLCAASE: 8 14-Dihydroxyefavirenz Glucuronide beta-glucuronidase | 8,14-Dihydroxyefavirenz Glucuronide + H2O => 8,14-Dihydroxyefavirenz + D-glucuronate + H+ | cytosol | - | 765067.3.664_56.peg | -
8OH_EFV_GLC_GLCAASE: 8-hydroxy-Efavirenz Glucuronide beta-glucuronidase | 8-hydroxy-Efavirenz Glucuronide + H2O => 8-hydroxy-Efavirenz + D-glucuronate + H+ | cytosol | - | 765067.3.664_56.peg | -
ACMPGLU_GLCAASE: Acetaminophen glucuronide beta-glucuronidase | Acetaminophen glucuronide + H2O => acetaminophen/ paracetamol + D-glucuronate | cytosol | - | 765067.3.664_56.peg | -
ACMP_GLC_GLCAASE: Acetaminophen Glucuronide beta-glucuronidase | Acetaminophen Glucuronide + H2O => acetaminophen/ paracetamol + D-glucuronate | cytosol | - | 765067.3.664_56.peg | -
AC_AMN_B_GLY_GLC_GLCAASE: Acetyl 4-Aminobenzoylglycine Glucuronide beta-glucuronidase | Acetyl 4-Aminobenzoylglycine Glucuronide + H2O => Acetyl 4-Aminobenzoylglycine + D-glucuronate | cytosol | - | 765067.3.664_56.peg | -
ALPZ_4OH_GLC_GLCAASE: 4-Hydroxyalprazolam Glucuronide beta-glucuronidase | 4-Hydroxyalprazolam Glucuronide + H2O => 4-Hydroxyalprazolam + D-glucuronate | cytosol | - | 765067.3.664_56.peg | -
ALPZ_AOH_GLC_GLCAASE: Alpha-Hydroxyalprazolam Glucuronide beta-glucuronidase | Alpha-Hydroxyalprazolam Glucuronide + H2O => Alpha-Hydroxyalprazolam + D-glucuronate | cytosol | - | 765067.3.664_56.peg | -
AM14_GLC_GLCAASE: Desmethylalfentanil Glucuronide (AM14 Glucuronide) beta-glucuronidase | Desmethylalfentanil Glucuronide (AM14 Glucuronide) + H2O => Desmethylalfentanil (AM14) + D-glucuronate + H+ | cytosol | - | 765067.3.664_56.peg | -
AM1CGLC_GLCAASE: AM1c-glucuronide (cyclosporine) beta-glucuronidase | AM1c-glucuronide (cyclosporine) + H2O => AM1c (cyclosporine) + D-glucuronate | cytosol | - | 765067.3.664_56.peg | -
AM5_GLC_GLCAASE: N-(4-Hydroxyphenyl)Propanamide Glucuronide (AM5 Glucuronide) beta-glucuronidase | N-(4-Hydroxyphenyl)Propanamide Glucuronide (AM5 Glucuronide) + H2O => N-(4-Hydroxyphenyl)Propanamide (AM5) + D-glucuronate + H+ | cytosol | - | 765067.3.664_56.peg | -
AM6_GLC_GLCAASE: Desmethylnoralfentanil Glucuronide (AM6 Glucuronide) beta-glucuronidase | Desmethylnoralfentanil Glucuronide (AM6 Glucuronide) + H2O => Desmethylnoralfentanil (AM6) + D-glucuronate + H+ | cytosol | - | 765067.3.664_56.peg | -
AMIO_C_GLC_GLCAASE: Carboxylamiodarone Glucuronide (M19) beta-glucuronidase | Carboxylamiodarone Glucuronide (M19) + H2O => Carboxylamiodarone (M12) + D-glucuronate + H+ | cytosol | - | 765067.3.664_56.peg | -
AMIO_GLC_GLCAASE: Amiodarone Glucuronide (M16) beta-glucuronidase | Amiodarone Glucuronide (M16) + H2O => Amiodarone + D-glucuronate + H+ | cytosol | - | 765067.3.664_56.peg | -
AMNTD_M6_GLC_GLCAASE: Amantadine M6 Glucuronide beta-glucuronidase | Amantadine M6 Glucuronide + H2O => Oxidation Product Of M3 M6 + D-glucuronate | cytosol | - | 765067.3.664_56.peg | -
AMN_B_GLY_GLC_GLCAASE: 4-Aminobenzoylglycine Glucuronide beta-glucuronidase | 4-Aminobenzoylglycine Glucuronide + H2O => 4-Aminobenzoylglycine + D-glucuronate | cytosol | - | 765067.3.664_56.peg | -
ATVACYLGLUC_GLCAASE: atorvastatin-acyl-glucuronide / G2 beta-glucuronidase | atorvastatin-acyl-glucuronide / G2 => atorvastatin-lactone + D-glucuronate | cytosol | - | 765067.3.664_56.peg | -
ATVETHGLUC_GLCAASE: atorvastatin-ether-glucuronide -G1 beta-glucuronidase | atorvastatin-ether-glucuronide -G1 + 2 H2O => atorvastatin-acid + 2 D-glucuronate | cytosol | - | 765067.3.664_56.peg | -
ATVLACGLUC_GLCAASE: atorvastatin-lactone-ether-glucuronide / G3 beta-glucuronidase | atorvastatin-lactone-ether-glucuronide / G3 + H2O => atorvastatin-lactone + D-glucuronate | cytosol | - | 765067.3.664_56.peg | -
BHPM_GLC_GLCAASE: Bis-(P-Hydroxy-Phenyl)-Pyridyl-2-Methane Glucuronide beta-glucuronidase | Bis-(P-Hydroxy-Phenyl)-Pyridyl-2-Methane Glucuronide + H2O => (Bis-(P-Hydroxyphenyl)-Pyridyl-2-Methane + D-glucuronate + H+ | cytosol | - | 765067.3.664_56.peg | -
BILR_M10_GLCAASE: BILR M10 beta-glucuronidase | BILR M10 + H2O => BILR 355 + D-glucuronate + H+ | cytosol | - | 765067.3.664_56.peg | -
BILR_M12_GLCAASE: BILR M12 beta-glucuronidase | BILR M12 + H2O => BILR M7 + D-glucuronate + H+ | cytosol | - | 765067.3.664_56.peg | -
BILR_M15_GLCAASE: BILR M15 beta-glucuronidase | BILR M15 + H2O => BILR M14 + D-glucuronate + H+ | cytosol | - | 765067.3.664_56.peg | -
BILR_M16_GLCAASE: BILR M16 beta-glucuronidase | BILR M16 + H2O => BILR 355 + D-glucuronate + H+ | cytosol | - | 765067.3.664_56.peg | -
BSN_GLC_GLCAASE: Bosentan Glucuronide beta-glucuronidase | Bosentan Glucuronide + H2O => Bosentan + D-glucuronate + H+ | cytosol | - | 765067.3.664_56.peg | -
BZ_GLC_GLCAASE: Benzoic Acid Glucuronide beta-glucuronidase | Benzoic Acid Glucuronide + H2O => benzoate + D-glucuronate + H+ | cytosol | - | 765067.3.664_56.peg | -
CARIBUP_S_GLCAASE: S-carboxy ibuprofen beta-glucuronidase | S-carboxy ibuprofen glucuronide + H2O => S-carboxy ibuprofen + D-glucuronate + H+ | cytosol | - | 765067.3.664_56.peg | -
CBZ_GLC_GLCAASE: Carbamazepine Glucuronide beta-glucuronidase | Carbamazepine Glucuronide + H2O => Carbamazepine + D-glucuronate | cytosol | - | 765067.3.664_56.peg | -
CD6168_GLC_GLCAASE: CD6168 Glucuronide beta-glucuronidase | CD6168 Glucuronide + H2O => CD6168 + D-glucuronate + 2 H+ | cytosol | - | 765067.3.664_56.peg | -
CHLPHNCL_GLC_GLCAASE: Chloramphenicol 3-Glucuronide beta-glucuronidase | Chloramphenicol 3-Glucuronide + H2O => Chloramphenicol + D-glucuronate | cytosol | - | 765067.3.664_56.peg | -
CLCXB_C_GLC_GLCAASE: Carboxycelecoxib Glucuronide beta-glucuronidase | Carboxycelecoxib Glucuronide + H2O => Carboxycelecoxib + D-glucuronate + H+ | cytosol | - | 765067.3.664_56.peg | -
CLCXB_GLC_GLCAASE: Celecoxib Glucuronide beta-glucuronidase | Celecoxib Glucuronide + H2O => Celecoxib + D-glucuronate | cytosol | - | 765067.3.664_56.peg | -
CLOBI_GLC_GLCAASE: Clopidogrel Acyl-Beta-D-Glucuronide beta-glucuronidase | Clopidogrel Acyl-Beta-D-Glucuronide + H2O => Clopidogrel Carboxylic Acid + D-glucuronate | cytosol | - | 765067.3.664_56.peg | -
CVM1GLUC_GLCAASE: cerivastatin-M1-glucuronide beta-glucuronidase | cerivastatin-M1-glucuronide + H2O => cerivastatin-M1 + D-glucuronate | cytosol | - | 765067.3.664_56.peg | -
CVM23GLUC_GLCAASE: cerivastatin-M23-glucuronide beta-glucuronidase | cerivastatin-M23-glucuronide + H2O => cerivastatin-M23 + D-glucuronate | cytosol | - | 765067.3.664_56.peg | -
DAA_GLC_GLCAASE: Deaminated Amiodarone Glucuronide (M14) beta-glucuronidase | Deaminated Amiodarone Glucuronide (M14) + H2O => Deaminated Amiodarone (M5) + D-glucuronate | cytosol | - | 765067.3.664_56.peg | -
DCF_GLC_GLCAASE: Diclofenac Acyl Glucuronide beta-glucuronidase | Diclofenac Acyl Glucuronide + H2O => Diclofenac + D-glucuronate + H+ | cytosol | - | 765067.3.664_56.peg | -
DDEA_GLC_GLCAASE: Di-N-Desethylamiodarone Glucuronide Conjugate (DDEA_Glc) beta-glucuronidase | Di-N-Desethylamiodarone Glucuronide Conjugate (DDEA_Glc) + H2O => Di-N-Desethylamiodarone (DDEA) + D-glucuronate | cytosol | - | 765067.3.664_56.peg | -
DES_ASTZL_GLC_GLCAASE: Desmethylastemozole Glucuronide beta-glucuronidase | Desmethylastemozole Glucuronide + H2O => Desmethylastemizole + D-glucuronate | cytosol | - | 765067.3.664_56.peg | -
DFDCYTDD: Cytidine Deaminase (Gemcitabine) | Gemcitabine + H2O + H+ => 2,2-Difluorodeoxyuridine + Ammonium | cytosol | - | 765067.3.2270.peg | -
DIGOXIN_GLC_GLCAASE: Digoxin 16-Glucuronide beta-glucuronidase | Digoxin 16-Glucuronide + H2O => Digoxin + D-glucuronate + H+ | cytosol | - | 765067.3.664_56.peg | -
DLB_GLC_GLCAASE: Deleobuvir Glucuronide beta-glucuronidase | Deleobuvir Glucuronide + H2O => Deleobuvir + D-glucuronate + 2 H+ | cytosol | - | 765067.3.664_56.peg | -
DNPZ_M11_GLCAASE: Donepezil Metabolite M11 beta-glucuronidase | Donepezil Metabolite M11 + H2O => 6-O-Desmethyldonepezil + D-glucuronate | cytosol | - | 765067.3.664_56.peg | -
DNPZ_M12_GLCAASE: Donepezil Metabolite M12 beta-glucuronidase | Donepezil Metabolite M12 + H2O => 5-O-Desmethyl Donepezil + D-glucuronate | cytosol | - | 765067.3.664_56.peg | -
DNPZ_M13_GLCAASE: Donepezil Metabolite M13 beta-glucuronidase | Donepezil Metabolite M13 + H2O => Donepezil Metabolite M9 + D-glucuronate | cytosol | - | 765067.3.664_56.peg | -
DNPZ_M14_GLCAASE: Donepezil Metabolite M14 beta-glucuronidase | Donepezil Metabolite M14 + H2O => Donepezil Metabolite M9 + D-glucuronate | cytosol | - | 765067.3.664_56.peg | -
DOH_ETR_GLC_GLCAASE: Etravarine Dihydroxylated Glucuronide beta-glucuronidase | Etravarine Dihydroxylated Glucuronide + H2O => Etravarine Dihydroxylated (M4, M5, M6) + D-glucuronate + H+ | cytosol | - | 765067.3.664_56.peg | -
DOH_VCZ_GLC_GLCAASE: Dihydroxyvoriconazole Glucuronide beta-glucuronidase | Dihydroxyvoriconazole Glucuronide + H2O => Dihydroxyvoriconazole + D-glucuronate + H+ | cytosol | - | 765067.3.664_56.peg | -
DXO_GLC_GLCAASE: Dextrorphan O-Glucuronide beta-glucuronidase | Dextrorphan O-Glucuronide + H2O => Dextrorphan + D-glucuronate + H+ | cytosol | - | 765067.3.664_56.peg | -
EFV_GLC_GLCAASE: Efavirenz Glucuronide beta-glucuronidase | Efavirenz Glucuronide + H2O => Efavirenz + D-glucuronate + H+ | cytosol | - | 765067.3.664_56.peg | -
ELTR_GLC_GLCAASE: Eltrombopag Glucuronide (M2) beta-glucuronidase | Eltrombopag Glucuronide (M2) + H2O => Eltrombopag + D-glucuronate + H+ | cytosol | - | 765067.3.664_56.peg | -
ELTR_M4_GLCAASE: Eltrombopag M4 (Glucuronide Conjugate) beta-glucuronidase | Eltrombopag M4 (Glucuronide Conjugate) + H2O => D-glucuronate + H+ + Sb_Y (Intermediate Of M4) | cytosol | - | 765067.3.664_56.peg | -
ESTRADIOLGLC_GLCAASE: Estradiol-17-glucuronide beta-glucuronidase | 17beta-estradiol 3-glucosiduronic acid + H2O => Estradiol c + D-glucuronate + H+ | cytosol | - | 765067.3.664_56.peg | -
ESTRIOLGLC_GLCAASE: Estriol-16-glucuronide beta-glucuronidase | 16-Glucuronide-estriol + H2O => Estriol c + D-glucuronate + H+ | cytosol | - | 765067.3.664_56.peg | -
ESTRONEGLC_GLCAASE: Estrone-3-glucuronide beta-glucuronidase | estrone 3-glucosiduronic acid + H2O => Estrone cytosol + D-glucuronate + H+ | cytosol | - | 765067.3.664_56.peg | -
EZTMB_GLC_GLCAASE: Ezetimibe Glucuronide beta-glucuronidase | Ezetimibe Glucuronide + H2O => Ezetimibe + D-glucuronate | cytosol | - | 765067.3.664_56.peg | -
FVSGLUC_GLCAASE: fluvstatin-glucuronide beta-glucuronidase | fluvstatin-glucuronide + H2O => fluvastatin + D-glucuronate | cytosol | - | 765067.3.664_56.peg | -
FVSTETGLU_GLCAASE: des-isopropyl-dihydro-fluvastatin-tetranor-glucuronide beta-glucuronidase | des-isopropyl-dihydro-fluvastatin-tetranor-glucuronide + H2O => des-isopropyl-dihydro-fluvastatin-tetranor + D-glucuronate | cytosol | - | 765067.3.664_56.peg | -
GLTMN_GLC_GLCAASE: Galantamine Glucuronide beta-glucuronidase | Galantamine Glucuronide + H2O => D-glucuronate + Galantamine | cytosol | - | 765067.3.664_56.peg | -
GMFL_GLC_GLCAASE: Gemfibrozil 1-O-Beta-Glucuronide beta-glucuronidase | Gemfibrozil 1-O-Beta-Glucuronide + H2O => D-glucuronate + Gemfibrozil + H+ | cytosol | - | 765067.3.664_56.peg | -
GMFL_MIII_GLC_GLCAASE: M3 Glucuronide beta-glucuronidase | M3 Glucuronide + H2O => D-glucuronate + Gemfibrozil M3 (Benzoic Acid Metabolite) + H+ | cytosol | - | 765067.3.664_56.peg | -
GMFL_MII_GLC_GLCAASE: M2 Glucuronide beta-glucuronidase | M2 Glucuronide + H2O => D-glucuronate + Gemfibrozil M2 (Benzyl Alcohol Metabolite) + H+ | cytosol | - | 765067.3.664_56.peg | -
GMFL_MI_GLC_GLCAASE: M1 Glucuronide beta-glucuronidase | M1 Glucuronide + H2O => D-glucuronate + Gemfibrozil M1 (4-Ring Hydroxylated Metabolite) + H+ | cytosol | - | 765067.3.664_56.peg | -
GTACMP_GLCAASE: glucuronide-thiomethyl-acetaminophen conjugate beta-glucuronidase | glucuronide-thiomethyl-acetaminophen conjugate + H2O => D-glucuronate + thiomethyl-conjugate-acetaminophen | cytosol | - | 765067.3.664_56.peg | -
HST_37_DIGLC_GLCAASE: Hesperetin 3 7-Diglucuronide beta-glucuronidase | H2O + Hesperetin 3,7-Diglucuronide => D-glucuronate + Hesperetin 7-O-Glucuronide (Aglycone Of Hesperidin) | cytosol | - | 765067.3.664_56.peg | -
HST_7_GLC_GLCAASE: Hesperetin 7-O-Glucuronide (Aglycone Of Hesperidin) beta-glucuronidase | H2O + Hesperetin 7-O-Glucuronide (Aglycone Of Hesperidin) => D-glucuronate + Hesperetin | cytosol | - | 765067.3.664_56.peg | -
HST_37_DIGLC_GLCAASE2: Hesperetin 3 7-Diglucuronide beta-glucuronidase | H2O + Hesperetin 3,7-Diglucuronide => D-glucuronate + Hesperetin 3-O-Glucuronide (Aglycone Of Hesperidin) | cytosol | - | 765067.3.664_56.peg | -
HST_3_GLC_GLCAASE: Hesperetin 3-O-Glucuronide (Aglycone Of Hesperidin) beta-glucuronidase | H2O + Hesperetin 3-O-Glucuronide (Aglycone Of Hesperidin) => D-glucuronate + Hesperetin | cytosol | - | 765067.3.664_56.peg | -
HST_3GLC_7S_GLCAASE: Hesperetin 3-O-Glucuronide 7-Sulfate beta-glucuronidase | H2O + Hesperetin 3-O-Glucuronide 7-Sulfate => D-glucuronate + H+ + Hesperetin 7-O-Sulfate | cytosol | - | 765067.3.664_56.peg | -
HST_7GLC_3S_GLCAASE: Hesperetin 7-O-Glucuronide 3-Sulfate beta-glucuronidase | H2O + Hesperetin 7-O-Glucuronide 3-Sulfate => D-glucuronate + H+ + Hesperetin 3-O-Sulfate | cytosol | - | 765067.3.664_56.peg | -
IBUPGLUC_GLCAASE: ibuprofen acyl glucuronide beta-glucuronidase | H2O + ibuprofen acyl glucuronide => D-glucuronate + H+ + ibuprofen-S | cytosol | - | 765067.3.664_56.peg | -
IMN_GLC_GLCAASE: Indomethacin Glucuronide beta-glucuronidase | H2O + Indomethacin Glucuronide => D-glucuronate + H+ + Indomethacin | cytosol | - | 765067.3.664_56.peg | -
INV_M1_GLCAASE: Indanyl Glucuronide M1 beta-glucuronidase | H2O + Indanyl Glucuronide M1 => D-glucuronate + H+ + Indinavir | cytosol | - | 765067.3.664_56.peg | -
ISOSORBIDE_5MN_GLC_GLCAASE: Isosorbide 5-Mononitrate 2-Beta-D-Glucuronide beta-glucuronidase | H2O + Isosorbide 5-Mononitrate 2-Beta-D-Glucuronide => D-glucuronate + Isosorbide 5-Mononitrate | cytosol | - | 765067.3.664_56.peg | -
KPROFEN_GLC_GLCAASE: Ketoprofen Glucuronide beta-glucuronidase | H2O + Ketoprofen Glucuronide => D-glucuronate + H+ + Ketoprofen (2-(3-Benzoylphenyl)Propionic Acid) | cytosol | - | 765067.3.664_56.peg | -
LSTN1GLUC_GLCAASE: Losartan-N1-glucuronide beta-glucuronidase | H2O + Losartan-N1-glucuronide => D-glucuronate + H+ + Losartan | cytosol | - | 765067.3.664_56.peg | -
LSTNM4_GLCAASE: Losartan-M4 (glucuronide derivative) beta-glucuronidase | H2O + Losartan-M4 (glucuronide derivative) => D-glucuronate + H+ + Losartan-E3174/ losartan-M6 | cytosol | - | 765067.3.664_56.peg | -
LSTNM7_GLCAASE: Losartan-N2-glucuronide / Losartan-M7 beta-glucuronidase | H2O + Losartan-N2-glucuronide / Losartan-M7 => D-glucuronate + H+ + Losartan | cytosol | - | 765067.3.664_56.peg | -
MDZGLC_GLCAASE: Midazolam-glucuronide beta-glucuronidase | H2O + Midazolam-Glucuronide => D-glucuronate + H+ + Midazolam | cytosol | - | 765067.3.664_56.peg | -
MDZ_GLC_GLCAASE: Midazolam Glucuronide beta-glucuronidase | H2O + Midazolam Glucuronide => D-glucuronate + Midazolam | cytosol | - | 765067.3.664_56.peg | -
MISO_GLC_GLCAASE: Misonidazole Glucuronide beta-glucuronidase | H2O + Misonidazole Glucuronide => D-glucuronate + Misonidazole | cytosol | - | 765067.3.664_56.peg | -
MRPHN_3GLC_GLCAASE: Morphine 3-Glucuronide beta-glucuronidase | H2O + Morphine 3-Glucuronide => D-glucuronate + H+ + Morphine | cytosol | - | 765067.3.664_56.peg | -
MRPHN_6GLC_GLCAASE: Morphine 6-Glucuronide beta-glucuronidase | H2O + Morphine 6-Glucuronide => D-glucuronate + H+ + Morphine | cytosol | - | 765067.3.664_56.peg | -
MTZ_GLC_GLCAASE: Metronidazole Beta-D-Glucuronide beta-glucuronidase | H2O + Metronidazole Beta-D-Glucuronide => D-glucuronate + Metronidazole | cytosol | - | 765067.3.664_56.peg | -
NSLDP_M5_GLC_GLCAASE: Nisoldipine (M5) Glucuronide beta-glucuronidase | H2O + Nisoldipine (M5) Glucuronide => D-glucuronate + H+ + Nisoldipine (M5) | cytosol | - | 765067.3.664_56.peg | -
NVERP_GLC_GLCAASE: Norverapamil Glucuronide beta-glucuronidase | H2O + H+ + Norverapamil Glucuronide => D-glucuronate + Norverapamil | cytosol | - | 765067.3.664_56.peg | -
N_OH_PHTN_GLC_GLCAASE: N-Hydroxylated Phenacetin Glucuronide beta-glucuronidase | N-Hydroxylated Phenacetin Glucuronide + H2O => N-Hydroxylated Phenacetin + D-glucuronate | cytosol | - | 765067.3.664_56.peg | -
ODSM_EGLTMN_GLC_GLCAASE: O-Desmethylepigalantamine Glucuronide beta-glucuronidase | H2O + O-Desmethylepigalantamine Glucuronide => D-glucuronate + O-Desmethylepigalantamine | cytosol | - | 765067.3.664_56.peg | -
ODSM_GLTMN_GLC_GLCAASE: O-Desmethylgalantamine Glucuronide beta-glucuronidase | H2O + O-Desmethylgalantamine Glucuronide => D-glucuronate + O-Desmethylgalantamine | cytosol | - | 765067.3.664_56.peg | -
OH_ETR_GLC_GLCAASE: Etravarine Monohydroxylated Glucuronide (M7) beta-glucuronidase | H2O + Etravarine Monohydroxylated Glucuronide (M7) => D-glucuronate + H+ + Etravarine Monohydroxylated (M1, M2, M3) | cytosol | - | 765067.3.664_56.peg | -
OH_PBL_GLC_GLCAASE: Phenobarbital O-Glucuronide beta-glucuronidase | H2O + Phenobarbital O-Glucuronide => D-glucuronate + P-Hydroxyphenobarbital | cytosol | - | 765067.3.664_56.peg | -
PHPPA_GLC_GLCAASE: 3-(3-Hydroxyphenyl)Propionate Glucuronide beta-glucuronidase | H2O + 3-(3-Hydroxyphenyl)Propionate Glucuronide => D-glucuronate + p-hydroxyphenylpropionic acid | cytosol | - | 765067.3.664_56.peg | -
PHTN_GLC_GLCAASE: Phenacetin Glucuronide beta-glucuronidase | H2O + Phenacetin Glucuronide => N-Hydroxylated Phenacetin + D-glucuronate | cytosol | - | 765067.3.664_56.peg | -
PROB_GLC_GLCAASE: Probenecid Acyl Beta-D-Glucuronide beta-glucuronidase | H2O + Probenecid Acyl Beta-D-Glucuronide => D-glucuronate + H+ + Probenecid | cytosol | - | 765067.3.664_56.peg | -
PRONT_GLC_GLCAASE: Prontosil Glucuronide beta-glucuronidase | H2O + Prontosil Glucuronide => D-glucuronate + Prontosil | cytosol | - | 765067.3.664_56.peg | -
PROPL_GLC_GLCAASE: Propranolol Glucuronide beta-glucuronidase | H2O + Propranolol Glucuronide => D-glucuronate + Propranolol | cytosol | - | 765067.3.664_56.peg | -
PRX_MII_GLC_GLCAASE: Paroxetine Mii Glucuronide beta-glucuronidase | H2O + Paroxetine Mii Glucuronide => D-glucuronate + H+ + Paroxetine Mii | cytosol | - | 765067.3.664_56.peg | -
PRX_MI_GLC_GLCAASE: Paroxetine Mi Glucuronide beta-glucuronidase | H2O + Paroxetine Mi Glucuronide => D-glucuronate + H+ + Paroxetine Mi | cytosol | - | 765067.3.664_56.peg | -
PTVSTGLUC_GLCAASE: pitavastatin-glucuronide beta-glucuronidase | 2 H2O + pitavastatin-glucuronide => 2 D-glucuronate + 2 H+ + pitavastatin | cytosol | - | 765067.3.664_56.peg | -
PVSGLUC_GLCAASE: pravastatin glucuronide beta-glucuronidase | H2O + pravastatin glucuronide => D-glucuronate + pravastatin | cytosol | - | 765067.3.664_56.peg | -
R406_GLC_GLCAASE: Lactam N-Glucuronide Of R406 beta-glucuronidase | H2O + Lactam N-Glucuronide Of R406 => D-glucuronate + H+ + R406 | cytosol | - | 765067.3.664_56.peg | -
R529_GLC_GLCAASE: Glucuronide R529 beta-glucuronidase | H2O + Glucuronide R529 => D-glucuronate + H+ + R529 | cytosol | - | 765067.3.664_56.peg | -
REGFNB_GLC_GLCAASE: Regorafenib-glucuronide beta-glucuronidase | H2O + regorafenib-N-ß-glucuronide => D-glucuronate + H+ + Regorafenib | cytosol | - | 765067.3.664_56.peg | -
REP_GLC_GLCAASE: Repaglinide Acyl-Beta-D-Glucuronide beta-glucuronidase | H2O + Repaglinide Acyl-Beta-D-Glucuronide => D-glucuronate + H+ + Repaglinide | cytosol | - | 765067.3.664_56.peg | -
RPN_104557_CB_GLC_GLCAASE: SKF 104557 Carbamyl Glucuronide beta-glucuronidase | H2O + SKF 104557 Carbamyl Glucuronide => CO2 + D-glucuronate + H+ + SKF 104557 (N-Despropyl Ropinirole) | cytosol | - | 765067.3.664_56.peg | -
RPN_96990_GLC_GLCAASE: SKF 96990 Glucuronide beta-glucuronidase | H2O + SKF 96990 Glucuronide => D-glucuronate + SKF 96990 | cytosol | - | 765067.3.664_56.peg | -
RPN_OH_GLC_GLCAASE: SKF 89124 Glucuronide beta-glucuronidase | H2O + SKF 89124 Glucuronide => D-glucuronate + Hydroxy Ropinirole | cytosol | - | 765067.3.664_56.peg | -
RSVGLUC_GLCAASE: rosuvastatin-glucuronide beta-glucuronidase | 2 H2O + rosuvastatin-glucuronide => 2 D-glucuronate + 2 H+ + rosuvastatin | cytosol | - | 765067.3.664_56.peg | -
R_6OH_WARF_GLC_GLCAASE: R-6-Hydroxywarfarin Glucuronate beta-glucuronidase | R-6-Hydroxywarfarin Glucuronate + H2O => R-6-Hydroxywarfarin + D-glucuronate + 2 H+ | cytosol | - | 765067.3.664_56.peg | -
R_7OH_WARF_GLC_GLCAASE: R-7-Hydroxy Warfarin Glucuronate beta-glucuronidase | R-7-Hydroxy Warfarin Glucuronate + H2O => R-7-Hydroxywarfarin + D-glucuronate + 2 H+ | cytosol | - | 765067.3.664_56.peg | -
R_8OH_WARF_GLC_GLCAASE: R-8-Hydroxywarfarin Glucuronate beta-glucuronidase | R-8-Hydroxywarfarin Glucuronate + H2O => R-8-Hydroxywarfarin + D-glucuronate + 2 H+ | cytosol | - | 765067.3.664_56.peg | -
SCH_488128_GLCAASE: SCH 488128 beta-glucuronidase | H2O + SCH 488128 => Ezetimibe + D-glucuronate | cytosol | - | 765067.3.664_56.peg | -
SCH_57871_GLC_GLCAASE: SCH 57871 Glucuronide beta-glucuronidase | H2O + SCH 57871 Glucuronide => D-glucuronate + SCH 57871 | cytosol | - | 765067.3.664_56.peg | -
SFND_1689_GLC_GLCAASE: Nw 1689 Acyl Glucuronide beta-glucuronidase | H2O + Nw 1689 Acyl Glucuronide => D-glucuronate + H+ + Nw 1689 (N-Dealkylated Safinamide) | cytosol | - | 765067.3.664_56.peg | -
SFTZ_GLC_GLCAASE: Sulfathiazole Glucuronide beta-glucuronidase | H2O + Sulfathiazole Glucuronide => D-glucuronate + Sulfathiazole | cytosol | - | 765067.3.664_56.peg | -
SIMVGLUC_GLCAASE: simvastatin-acyl-glucuronide beta-glucuronidase | H2O + simvastatin-acyl-glucuronide => D-glucuronate + H+ + simvastatin dihydroxy acid form | cytosol | - | 765067.3.664_56.peg | -
SMAP_GLC_GLCAASE: 2-Sulfamoylacetylphenol Glucuronide beta-glucuronidase | H2O + 2-Sulfamoylacetylphenol Glucuronide => D-glucuronate + H+ + 2-Sulfamoylacetylphenol | cytosol | - | 765067.3.664_56.peg | -
SN38G_GLCAASE: SN38 glucuronide beta-glucuronidase | H2O + SN38 glucuronide => D-glucuronate + H+ + SN-38 | cytosol | - | 765067.3.664_56.peg | -
SPZ_GLC_GLCAASE: Sulfinpyrazone Glucuronide beta-glucuronidase | H2O + Sulfinpyrazone Glucuronide => D-glucuronate + Sulfinpyrazone | cytosol | - | 765067.3.664_56.peg | -
SPZ_SFN_GLC_GLCAASE: Sulfinpyrazone Sulfone Glucuronide beta-glucuronidase | H2O + Sulfinpyrazone Sulfone Glucuronide => D-glucuronate + Sulfinpyrazone Sulfone | cytosol | - | 765067.3.664_56.peg | -
STG_M3_GLCAASE: Sitagliptin M3 (Ether Glucuronide Conjugate Of A Hydroxylated Derivative) beta-glucuronidase | H2O + Sitagliptin M3 (Ether Glucuronide Conjugate Of A Hydroxylated Derivative) => D-glucuronate + Sitagliptin | cytosol | - | 765067.3.664_56.peg | -
STG_M4_GLCAASE: Sitagliptin M4 (N-Carbomyl Glucuronide Conjugate) beta-glucuronidase | H2O + H+ + Sitagliptin M4 (N-Carbomyl Glucuronide Conjugate) => CO2 + D-glucuronate + Sitagliptin | cytosol | - | 765067.3.664_56.peg | -
S_4OH_WARF_GLC_GLCAASE: S-4-Hydroxywarfarin Glucuronate beta-glucuronidase | S-4-Hydroxywarfarin Glucuronate + H2O => S-4-Hydroxywarfarin + D-glucuronate + 2 H+ | cytosol | - | 765067.3.664_56.peg | -
S_6OH_WARF_GLC_GLCAASE: S-6-Hydroxywarfarin Glucuronate beta-glucuronidase | S-6-Hydroxywarfarin Glucuronate + H2O => S-6-Hydroxywarfarin + D-glucuronate + 2 H+ | cytosol | - | 765067.3.664_56.peg | -
TAT_GLCAASE: N-(2-Methyl-3-Chlorophenyl)-Anthranilic Acid beta-glucuronidase | H2O + N-(2-Methyl-3-Chlorophenyl)-Anthranilic Acid => D-glucuronate + H+ + Tolfenamic Acid | cytosol | - | 765067.3.664_56.peg | -
TGZ_GLC_GLCAASE: Troglitazone Glucuronide beta-glucuronidase | H2O + Troglitazone Glucuronide => D-glucuronate + Troglitazone | cytosol | - | 765067.3.664_56.peg | -
TLF_A_M1_GLCAASE: N-(2-Hydroxymethyl-3-Chlorophenyl)-Anthranilic Acid beta-glucuronidase | H2O + N-(2-Hydroxymethyl-3-Chlorophenyl)-Anthranilic Acid => D-glucuronate + H+ + Tolfenamic Acid 2 | cytosol | - | 765067.3.664_56.peg | -
TLF_A_M2_GLCAASE: N-(2-Hydroxymethyl-3-Chloro-4-Hydroxyphenyl)-Anthranilic Acid beta-glucuronidase | H2O + N-(2-Hydroxymethyl-3-Chloro-4-Hydroxyphenyl)-Anthranilic Acid => D-glucuronate + H+ + Tolfenamic Acid 2A | cytosol | - | 765067.3.664_56.peg | -
TLF_A_M3_GLCAASE: N-(2-Formyl-3-Chlorophenyl) Anthranilic Acid beta-glucuronidase | H2O + N-(2-Formyl-3-Chlorophenyl) Anthranilic Acid => D-glucuronate + H+ + Tolfenamic Acid 3 | cytosol | - | 765067.3.664_56.peg | -
TLF_A_M4A_GLCAASE: Tolfenamic Acid M4A beta-glucuronidase | H2O + Tolfenamic Acid M4A => D-glucuronate + H+ + Tolfenamic Acid 1A | cytosol | - | 765067.3.664_56.peg | -
TLF_A_M4_GLCAASE: N-(2-Methyl-3- Chloro-4-Hydroxyphenyl)-Anthranilic Acid beta-glucuronidase | H2O + N-(2-Methyl-3- Chloro-4-Hydroxyphenyl)-Anthranilic Acid => D-glucuronate + H+ + Tolfenamic Acid 1A | cytosol | - | 765067.3.664_56.peg | -
TLF_A_M5A_GLCAASE: Tolfenamic Acid M5A beta-glucuronidase | H2O + Tolfenamic Acid M5A => D-glucuronate + Tolfenamic Acid 1B | cytosol | - | 765067.3.664_56.peg | -
TLF_A_M5B_GLCAASE: Tolfenamic Acid M5B beta-glucuronidase | H2O + Tolfenamic Acid M5B => D-glucuronate + N-(2-Methyl-3-Chloro-5-Hydroxyphenyl)-Anthranilic Acid | cytosol | - | 765067.3.664_56.peg | -
TLF_A_M5_GLCAASE: N-(2-Methyl-3-Chloro-5-Hydroxyphenyl)-Anthranilic Acid beta-glucuronidase | H2O + N-(2-Methyl-3-Chloro-5-Hydroxyphenyl)-Anthranilic Acid => D-glucuronate + H+ + Tolfenamic Acid 1B | cytosol | - | 765067.3.664_56.peg | -
TLF_A_M6_GLCAASE: N-(2-Carboxy-3-Chlorophenyl)-Anthranilic Acid beta-glucuronidase | H2O + N-(2-Carboxy-3-Chlorophenyl)-Anthranilic Acid => D-glucuronate + H+ + Tolfenamic Acid 4 | cytosol | - | 765067.3.664_56.peg | -
TLF_A_M9_GLCAASE: N-(2-Methyl-3-Chloro-4-Metoxyphenyl)-Anthranilic Acid beta-glucuronidase | H2O + N-(2-Methyl-3-Chloro-4-Metoxyphenyl)-Anthranilic Acid => D-glucuronate + H+ + Tolfenamic Acid 1X | cytosol | - | 765067.3.664_56.peg | -
TLMS_GLC_GLCAASE: Telmisartan Glucuronide beta-glucuronidase | H2O + Telmisartan Glucuronide => D-glucuronate + H+ + Telmisartan | cytosol | - | 765067.3.664_56.peg | -
TOLCP_AC_GLC_GLCAASE: Tolcapone N-Acetyl Amino Glucuronide beta-glucuronidase | H2O + Tolcapone N-Acetyl Amino Glucuronide => D-glucuronate + Tolcapone N-Acetyl Amino Metabolite | cytosol | - | 765067.3.664_56.peg | -
TOLCP_AM_GLC_GLCAASE: Tolcapone Amine Glucuronide beta-glucuronidase | H2O + Tolcapone Amine Glucuronide => D-glucuronate + Tolcapone Amine Derivative | cytosol | - | 765067.3.664_56.peg | -
TOLCP_GLC_GLCAASE: Tolcapone 3-Beta-D-Glucuronide beta-glucuronidase | H2O + Tolcapone 3-Beta-D-Glucuronide => D-glucuronate + Tolcapone | cytosol | - | 765067.3.664_56.peg | -
TPNO_1GLC_4G_GLCAASE: Tempol 1-O-Glucuronide And 4-O-Glucoside beta-glucuronidase | H2O + Tempol 1-O-Glucuronide And 4-O-Glucoside => D-glucuronate + H+ + Tempol 4-O-Glucoside | cytosol | - | 765067.3.664_56.peg | -
TPNO_4GLC_GLCAASE: Tempol 4-O-Glucuronide beta-glucuronidase | H2O + Tempol 4-O-Glucuronide => D-glucuronate + H+ + Tempol Hydroxylamine | cytosol | - | 765067.3.664_56.peg | -
TSACMGLUC_GLCAASE: thiomethyl-sulphoxide-acetaminophen-glucuronide beta-glucuronidase | H2O + thiomethyl-sulphoxide-acetaminophen-glucuronide => D-glucuronate + thiomethyl-sulphoxide-conjugate-acetaminophen | cytosol | - | 765067.3.664_56.peg | -
ELTR_M3_GLCAASE: Eltrombopag M3 (Glucuronide Conjugate) beta-glucuronidase | 2 S-Adenosyl-L-homocysteine + Eltrombopag M3 (Glucuronide Conjugate) + 4 H+ + 2 NADH => 2 S-Adenosyl-L-methionine + D-glucuronate + 2 NAD+ + Sb-611855 (Intermediate Of M3) | cytosol | - | 765067.3.664_56.peg | -
GLC3MEACP_GLCAASE: glucuronide-conjugate of 3-methoxy-acetaminophen beta-glucuronidase | S-Adenosyl-L-methionine + glucuronide-conjugate of 3-methoxy-acetaminophen + H2O => 3-methoxy-acetaminophen + S-Adenosyl-L-homocysteine + D-glucuronate + H+ | cytosol | - | 765067.3.664_56.peg | -

Genes: 765067.3.664_56.peg, 765067.3.2270.peg